One subsystem of Achromobacter xylosoxidans GCA_001299235.1 (cristalzucsd/Achromobacter_xylosoxidans), a genome-scale metabolic model of Achromobacter xylosoxidans: 30 reactions and 71 genes.
The model file names no subsystems; reactions are grouped by the subsystem or pathway that their identifiers have in BiGG, VMH, KEGG or MetaCyc, so a group may be only a fragment of its pathway.

1. Glycerol-3-phosphate dehydrogenase (ubiquinone-8)
   Glycerol 3-phosphate + Ubiquinone-8 -> Dihydroxyacetone phosphate + Ubiquinol-8  (cytoplasm)
   Genes: G_CUI71731__46__1 [CUI71731.1] or G_CUI41372__46__1 [CUI41372.1]

2. Thioredoxin reductase (NADPH), EC 1.8.1.9, 1.6.4.5
   H+ + Oxidized thioredoxin + NADPH -> NADP+ + Reduced thioredoxin  (cytoplasm)
   Genes: G_CUJ64177__46__1 [CUJ64177.1] or G_CUJ60372__46__1 [CUJ60372.1] or G_CUI71160__46__1 [CUI71160.1] or G_CUI70327__46__1 [CUI70327.1]

3. NADH dehydrogenase (ubiquinone-8 )
   H+ + Ubiquinone-8 + NADH -> NAD+ + Ubiquinol-8  (cytoplasm)
   Genes: G_CUI85092__46__1 [CUI85092.1] or (G_CUJ75253__46__1 [CUJ75253.1] and G_CUJ75262__46__1 [CUJ75262.1] and G_CUJ75271__46__1 [CUJ75271.1] and G_CUJ75280__46__1 [CUJ75280.1] and G_CUJ75287__46__1 [CUJ75287.1] and G_CUJ73651__46__1 [CUJ73651.1] and G_CUJ73639__46__1 [CUJ73639.1] and G_CUJ73626__46__1 [CUJ73626.1] and G_CUJ73618__46__1 [CUJ73618.1] and G_CUJ73606__46__1 [CUJ73606.1] and G_CUJ73593__46__1 [CUJ73593.1] and G_CUJ73581__46__1 [CUJ73581.1] and G_CUJ73569__46__1 [CUJ73569.1])

4. NAD(P) transhydrogenase (periplasm), EC 1.6.1.1
   2 H+ [periplasm] + NADP+ [cytoplasm] + NADH [cytoplasm] -> 2 H+ [cytoplasm] + NAD+ [cytoplasm] + NADPH [cytoplasm]
   Genes: G_CUJ36347__46__1 [CUJ36347.1] and G_CUJ36396__46__1 [CUJ36396.1]

5. ATP synthase (four protons for one ATP) (periplasm), EC 3.6.3.14
   4 H+ [periplasm] + ADP [cytoplasm] + Phosphate [cytoplasm] <-> 3 H+ [cytoplasm] + ATP [cytoplasm] + H2O [cytoplasm]
   Genes: G_CUJ63963__46__1 [CUJ63963.1] and G_CUJ63963__46__1 [CUJ63963.1] and G_CUJ63963__46__1 [CUJ63963.1] and G_CUJ63910__46__1 [CUJ63910.1] and G_CUJ63896__46__1 [CUJ63896.1] and G_CUJ63896__46__1 [CUJ63896.1] and (G_CUJ63864__46__1 [CUJ63864.1] or G_CUJ63864__46__1 [CUJ63864.1]) and G_CUJ63851__46__1 [CUJ63851.1]

6. Glucose dehydrogenase (ubiquinone-8 as acceptor) (periplasm)
   H2O [periplasm] + D-Glucose [periplasm] + Ubiquinone-8 [cytoplasm] -> H+ [periplasm] + D-Gluconate [periplasm] + Ubiquinol-8 [cytoplasm]
   Genes: G_CUI67189__46__1 [CUI67189.1]

7. Cytochrome oxidase bd (ubiquinol-8: 2 protons) (periplasm)
   2 H+ [cytoplasm] + 0.5 O2 [cytoplasm] + Ubiquinol-8 [cytoplasm] -> 2 H+ [periplasm] + H2O [cytoplasm] + Ubiquinone-8 [cytoplasm]
   Genes: (G_CUJ28549__46__1 [CUJ28549.1] or G_CUI81752__46__1 [CUI81752.1] or G_CUJ19575__46__1 [CUJ19575.1]) and (G_CUJ28522__46__1 [CUJ28522.1] or G_CUI81714__46__1 [CUI81714.1] or G_CUJ19599__46__1 [CUJ19599.1]) and G_CUJ19618__46__1 [CUJ19618.1]

8. L-Lactate dehydrogenase (ubiquinone), EC 1.1.2.3
   Ubiquinone-8 + L-Lactate -> Ubiquinol-8 + Pyruvate  (cytoplasm)
   Genes: G_CUJ11535__46__1 [CUJ11535.1] or G_CUJ75511__46__1 [CUJ75511.1] or G_CUI66816__46__1 [CUI66816.1] or G_CUI48124__46__1 [CUI48124.1] or G_CUJ48446__46__1 [CUJ48446.1] or G_CUJ18928__46__1 [CUJ18928.1]

9. Pyruvate oxidase
   H2O + Ubiquinone-8 + Pyruvate -> Acetate + Ubiquinol-8 + CO2  (cytoplasm)
   Genes: G_CUI88012__46__1 [CUI88012.1]

10. NADPH Quinone Reductase (Ubiquinone-8)
   H+ + Ubiquinone-8 + NADPH -> Ubiquinol-8 + NADP+  (cytoplasm)
   Genes: G_CUJ73593__46__1 [CUJ73593.1] or G_CUI70737__46__1 [CUI70737.1] or G_CUJ73569__46__1 [CUJ73569.1] or G_CUJ73581__46__1 [CUJ73581.1]

11. Polyphosphate kinase
   ATP + Diphosphate -> Inorganic triphosphate + ADP  (cytoplasm)
   Genes: G_CUI98595__46__1 [CUI98595.1]

12. Polyphosphate kinase
   Phosphate + ATP -> ADP + Diphosphate  (cytoplasm)
   Genes: G_CUI98595__46__1 [CUI98595.1]

13. D-lactate dehydrogenase
   Ubiquinone-8 + D-Lactate -> Ubiquinol-8 + Pyruvate  (cytoplasm)
   Genes: G_CUI83637__46__1 [CUI83637.1]

14. Quinol monooxygenase (Ubiquinol-8)
   2 O2 + Ubiquinol-8 -> 2 H+ + 2 Superoxide anion + Ubiquinone-8  (cytoplasm)

15. Hydrogenase (ubiquinone-8: 2 protons) (periplasm)
   2 H+ [cytoplasm] + Ubiquinone-8 [cytoplasm] + Hydrogen [cytoplasm] -> 2 H+ [periplasm] + Ubiquinol-8 [cytoplasm]
   Genes: G_CUJ75253__46__1 [CUJ75253.1] or G_CUJ75253__46__1 [CUJ75253.1]

16. Cytochrome oxidase bo3 (ubiquinol-8: 4 protons) (periplasm)
   4 H+ [cytoplasm] + 0.5 O2 [cytoplasm] + Ubiquinol-8 [cytoplasm] -> 4 H+ [periplasm] + H2O [cytoplasm] + Ubiquinone-8 [cytoplasm]
   Genes: (G_CUI91520__46__1 [CUI91520.1] or G_CUI89664__46__1 [CUI89664.1]) and (G_CUI91547__46__1 [CUI91547.1] or G_CUI91547__46__1 [CUI91547.1] or G_CUI89689__46__1 [CUI89689.1]) and (G_CUI91492__46__1 [CUI91492.1] or G_CUI89638__46__1 [CUI89638.1]) and (G_CUI89615__46__1 [CUI89615.1] or G_CUI91474__46__1 [CUI91474.1])

17. NADH dehydrogenase (ubiquinone-8 & 3 protons) (periplasm), EC 1.6.5.3
   4 H+ [cytoplasm] + Ubiquinone-8 [cytoplasm] + NADH [cytoplasm] -> 3 H+ [periplasm] + NAD+ [cytoplasm] + Ubiquinol-8 [cytoplasm]
   Genes: G_CUJ74131__46__1 [CUJ74131.1]

18. Crotonobetaine-CoA Ligase
   Crotonobetaine + ATP + CoA -> ADP + Phosphate + Crotonobetainyl-CoA  (cytoplasm)
   Genes: G_CUI60653__46__1 [CUI60653.1]

19. Carnityl-CoA dehydratse, EC 4.2.1.149
   L-Carnitinyl-CoA <-> H2O + Crotonobetainyl-CoA  (cytoplasm)
   Genes: G_CUJ31129__46__1 [CUJ31129.1]

20. D-Carnitine-CoA Ligase
   ATP + D-Carnitine + CoA -> ADP + Phosphate + D-carnitinyl-CoA  (cytoplasm)
   Genes: G_CUI60653__46__1 [CUI60653.1]

21. Carnitine-CoA racemase, EC 5.1.1
   L-Carnitinyl-CoA <-> D-carnitinyl-CoA  (cytoplasm)
   Genes: G_CUJ31129__46__1 [CUJ31129.1]

22. Carnitine-CoA Ligase
   ATP + L-Carnitine + CoA -> ADP + Phosphate + L-Carnitinyl-CoA  (cytoplasm)
   Genes: G_CUI60653__46__1 [CUI60653.1]

23. Succinate dehydrogenase (irreversible)
   Ubiquinone-8 + Succinate -> Ubiquinol-8 + Fumarate  (cytoplasm)
   Genes: G_CUJ51768__46__1 [CUJ51768.1] and G_CUJ51750__46__1 [CUJ51750.1] and G_CUJ51799__46__1 [CUJ51799.1] and G_CUJ51782__46__1 [CUJ51782.1] and G_CUJ51736__46__1 [CUJ51736.1] and G_CUJ22142__46__1 [CUJ22142.1]

24. NAD transhydrogenase, EC 1.6.1.3, 1.6.1.2, 1.6.1.1
   NAD+ + NADPH -> NADP+ + NADH  (cytoplasm)
   Genes: G_CUJ36347__46__1 [CUJ36347.1] and G_CUJ36374__46__1 [CUJ36374.1] and G_CUJ36396__46__1 [CUJ36396.1]

25. Nitrite Reductase (NADH), EC 1.7.1.4, 1.7.1.15
   5 H+ + 3 NADH + Nitrite -> 3 NAD+ + Ammonium + 2 H2O  (cytoplasm)
   Genes: G_CUI89088__46__1 [CUI89088.1] and G_CUI89060__46__1 [CUI89060.1]

26. Glycerol-3-phosphate dehydrogenase (demethylmenaquinone-8), EC 1.1.99.5
   Glycerol 3-phosphate + 2-Demethylmenaquinone 8 -> Dihydroxyacetone phosphate + 2-Demethylmenaquinol 8  (cytoplasm)
   Genes: G_CUJ19803__46__1 [CUJ19803.1]

27. Dimethyl sulfoxide reductase (Demethylmenaquinol 8)
   2-Demethylmenaquinol 8 + Dimethyl sulfoxide -> 2-Demethylmenaquinone 8 + H2O + Dimethyl sulfide  (cytoplasm)
   Genes: G_CUJ56245__46__1 [CUJ56245.1] and G_CUJ56262__46__1 [CUJ56262.1] and G_CUJ56282__46__1 [CUJ56282.1]

28. Hydrogenase (Demethylmenaquinone-8: 2 protons) (periplasm), EC 1.18.99.1
   2 H+ [cytoplasm] + 2-Demethylmenaquinone 8 [cytoplasm] + Hydrogen [cytoplasm] -> 2 H+ [periplasm] + 2-Demethylmenaquinol 8 [cytoplasm]
   Genes: G_CUJ56245__46__1 [CUJ56245.1]

29. Trimethylamine N-oxide reductase (demethylmenaquinol 8) (periplasm)
   H+ [periplasm] + Trimethylamine N-oxide [periplasm] + 2-Demethylmenaquinol 8 [cytoplasm] -> H2O [periplasm] + Trimethylamine [periplasm] + 2-Demethylmenaquinone 8 [cytoplasm]
   Genes: G_CUJ56210__46__1 [CUJ56210.1] and G_CUJ56192__46__1 [CUJ56192.1]

30. Dimethyl sulfoxide reductase (Demethylmenaquinol 8) (periplasm)
   Dimethyl sulfoxide [periplasm] + 2-Demethylmenaquinol 8 [cytoplasm] -> H2O [periplasm] + Dimethyl sulfide [periplasm] + 2-Demethylmenaquinone 8 [cytoplasm]
   Genes: G_CUJ56192__46__1 [CUJ56192.1] and G_CUJ56210__46__1 [CUJ56210.1]

Genes: G_CUI71731__46__1, G_CUI41372__46__1, G_CUI88012__46__1, G_CUJ19803__46__1, G_CUJ31129__46__1, G_CUJ64177__46__1, G_CUJ60372__46__1, G_CUI71160__46__1, G_CUI70327__46__1, G_CUI85092__46__1, G_CUJ75253__46__1, G_CUJ75262__46__1, G_CUJ75271__46__1, G_CUJ75280__46__1, G_CUJ75287__46__1, G_CUJ73651__46__1, G_CUJ73639__46__1, G_CUJ73626__46__1, G_CUJ73618__46__1, G_CUJ73606__46__1, G_CUJ73593__46__1, G_CUJ73581__46__1, G_CUJ73569__46__1, G_CUJ56245__46__1, G_CUJ56262__46__1, G_CUJ56282__46__1, G_CUJ36347__46__1, G_CUJ36396__46__1, G_CUJ63963__46__1, G_CUJ63910__46__1, G_CUJ63896__46__1, G_CUJ63864__46__1, G_CUJ63851__46__1, G_CUI67189__46__1, G_CUJ28549__46__1, G_CUI81752__46__1, G_CUJ19575__46__1, G_CUJ28522__46__1, G_CUI81714__46__1, G_CUJ19599__46__1, G_CUJ19618__46__1, G_CUJ11535__46__1, G_CUJ75511__46__1, G_CUI66816__46__1, G_CUI48124__46__1, G_CUJ48446__46__1, G_CUJ18928__46__1, G_CUI70737__46__1, G_CUI98595__46__1, G_CUI83637__46__1, G_CUI91520__46__1, G_CUI89664__46__1, G_CUI91547__46__1, G_CUI89689__46__1, G_CUI91492__46__1, G_CUI89638__46__1, G_CUI89615__46__1, G_CUI91474__46__1, G_CUJ74131__46__1, G_CUI60653__46__1, G_CUJ51768__46__1, G_CUJ51750__46__1, G_CUJ51799__46__1, G_CUJ51782__46__1, G_CUJ51736__46__1, G_CUJ22142__46__1, G_CUJ36374__46__1, G_CUI89088__46__1, G_CUI89060__46__1, G_CUJ56210__46__1, G_CUJ56192__46__1

Subsystem: Oxidative Phosphorylation